A KEGG organism pathway
Organism: Phocoenobacter skyensis (Prokaryotes > Bacteria > other Gammaproteobacteria > Phocoenobacter) (part 4 of 5)
Derived from the reference map by orthology, which does not show that the pathway is active here.

Further reactions
1,6-Anhydro-N-acetyl-beta-muramate <=> N-Acetylmuramic acid 6-phosphate. ATP + 1,6-Anhydro-N-acetyl-beta-muramate + H2O <=> ADP + N-Acetylmuramic acid 6-phosphate (R12755, EC 2.7.1.170). Catalysed by anhydro-N-acetylmuramic acid kinase: A6B44_04360.
L-Arogenate <=> L-Phenylalanine. L-Arogenate <=> L-Phenylalanine + H2O + CO2 (R00691, EC 4.2.1.51). Catalysed by chorismate mutase / prephenate dehydratase: A6B44_09540.
Betaine <=> N,N-Dimethylglycine. Betaine + L-Homocysteine <=> N,N-Dimethylglycine + L-Methionine (R02821, EC 2.1.1.5). Catalysed by betaine-homocysteine S-methyltransferase: A6B44_09920.
N-Acetyl-D-glucosamine <=> N-Acetyl-D-glucosamine 6-phosphate. ATP + N-Acetyl-D-glucosamine <=> ADP + N-Acetyl-D-glucosamine 6-phosphate (R01201, EC 2.7.1.59). Catalysed by N-acetylglucosamine kinase: A6B44_06055.
L-Ornithine <=> Putrescine. L-Ornithine <=> Putrescine + CO2 (R00670, EC 4.1.1.17). Catalysed by ornithine decarboxylase: A6B44_07315.
Starch <=> D-Glucose 1-phosphate. Starch + Orthophosphate <=> Amylose + D-Glucose 1-phosphate (R02111, EC 2.4.1.1). Catalysed by glycogen phosphorylase: A6B44_01330; 4-alpha-glucanotransferase: A6B44_02405.
Hexadecanoic acid <=> Palmitoyl-CoA. ATP + Hexadecanoic acid + CoA <=> AMP + Palmitoyl-CoA + Diphosphate (R01280, EC 6.2.1.3). Catalysed by long-chain-fatty-acid---CoA ligase: A6B44_03210, A6B44_08725.
D-Ribose 5-phosphate <=> 5-Phospho-alpha-D-ribose 1-diphosphate. ATP + D-Ribose 5-phosphate <=> AMP + 5-Phospho-alpha-D-ribose 1-diphosphate (R01049, EC 2.7.6.1). Catalysed by ribose-phosphate pyrophosphokinase: A6B44_05740.
D-Ribose 5-phosphate + D-Glyceraldehyde 3-phosphate + L-Glutamine <=> Pyridoxal phosphate. D-Ribose 5-phosphate + D-Glyceraldehyde 3-phosphate + L-Glutamine <=> Pyridoxal phosphate + L-Glutamate + 3 H2O + Orthophosphate (R10089, EC 4.3.3.6). Catalysed by pyridoxal 5'-phosphate synthase pdxS subunit: A6B44_04010; pyridoxal 5'-phosphate synthase pdxT subunit: A6B44_04005.
2-Oxoadipate <=> Glutaryl-CoA. 2-Oxoadipate + CoA + NAD+ <=> Glutaryl-CoA + CO2 + NADH + H+ (R01933, EC 1.2.1.-). Catalysed by dihydrolipoyl dehydrogenase: A6B44_00920; 2-oxoglutarate dehydrogenase E2 component (dihydrolipoamide succinyltransferase): A6B44_05335.
Malonyl-[acyl-carrier protein] + Hexadecanoyl-[acp] <=> 3-Oxostearoyl-[acp]. Hexadecanoyl-[acp] + Malonyl-[acyl-carrier protein] <=> 3-Oxostearoyl-[acp] + Acyl-carrier protein + CO2 (R07762, EC 2.3.1.41). Catalysed by 3-oxoacyl-[acyl-carrier-protein] synthase I: A6B44_07030.
3-Oxostearoyl-[acp] <=> (3R)-3-Hydroxyoctadecanoyl-[acyl-carrier protein]. 3-Oxostearoyl-[acp] + NADPH + H+ <=> (3R)-3-Hydroxyoctadecanoyl-[acyl-carrier protein] + NADP+ (R07763, EC 1.1.1.100). Catalysed by 3-oxoacyl-[acyl-carrier protein] reductase: fabG.
(3R)-3-Hydroxyoctadecanoyl-[acyl-carrier protein] <=> (2E)-Octadecenoyl-[acp]. (3R)-3-Hydroxyoctadecanoyl-[acyl-carrier protein] <=> (2E)-Octadecenoyl-[acp] + H2O (R07764, EC 2.3.1.-, 4.2.1.-). Catalysed by 3-hydroxyacyl-[acyl-carrier-protein] dehydratase: A6B44_06125.
(2E)-Octadecenoyl-[acp] <=> Octadecanoyl-[acyl-carrier protein]. (2E)-Octadecenoyl-[acp] + NADH + H+ <=> Octadecanoyl-[acyl-carrier protein] + NAD+ (R07765, EC 1.3.1.9). Catalysed by enoyl-[acyl-carrier protein] reductase I: A6B44_02425.
CoA <=> Acyl-carrier protein. CoA + Apo-[acyl-carrier protein] <=> Adenosine 3',5'-bisphosphate + Acyl-carrier protein (R01625, EC 2.7.8.-). Catalysed by 4'-phosphopantetheinyl transferase: A6B44_10610.
Pantetheine 4'-phosphate <=> Dephospho-CoA. Dephospho-CoA + H2O <=> Pantetheine 4'-phosphate + AMP (R03036, EC 3.6.1.9). Catalysed by nucleoside triphosphate diphosphatase: A6B44_04490.
Propanoyl-CoA <=> Propanoyl phosphate. Propanoyl-CoA + Orthophosphate <=> Propanoyl phosphate + CoA (R00921, EC 2.3.1.8). Catalysed by phosphate acetyltransferase: A6B44_04805.
Fumarate <=> L-Aspartate. L-Aspartate <=> Fumarate + Ammonia (R00490, EC 4.3.1.1). Catalysed by aspartate ammonia-lyase: A6B44_01525.
L-Glutamate <=> D-Glutamate (R00260, EC 5.1.1.3). Catalysed by glutamate racemase: A6B44_10195.
2-Oxoglutarate <=> L-Glutamate. 2 L-Glutamate + NADP+ <=> L-Glutamine + 2-Oxoglutarate + NADPH + H+ (R00114, EC 1.4.1.13). Catalysed by glutamate synthase (NADPH) large chain: A6B44_10020; glutamate synthase (NADPH) small chain: A6B44_10015.
L-Glutamate <=> (S)-1-Pyrroline-5-carboxylate. (S)-1-Pyrroline-5-carboxylate + NAD+ + 2 H2O <=> L-Glutamate + NADH + H+ (R00707, EC 1.2.1.88). Catalysed by RHH-type transcriptional regulator, proline utilization regulon repressor / proline dehydrogenase / delta 1-pyrroline-5-carboxylate dehydrogenase: A6B44_10330.
(4R)-4-Hydroxy-2-oxoglutarate <=> L-erythro-4-Hydroxyglutamate. L-erythro-4-Hydroxyglutamate + 2-Oxoglutarate <=> (4R)-4-Hydroxy-2-oxoglutarate + L-Glutamate (R05052, EC 2.6.1.1). Catalysed by aspartate aminotransferase: A6B44_04400.
L-erythro-4-Hydroxyglutamate <=> L-1-Pyrroline-3-hydroxy-5-carboxylate. L-1-Pyrroline-3-hydroxy-5-carboxylate + NAD+ + 2 H2O <=> L-erythro-4-Hydroxyglutamate + NADH + H+ (R04444, EC 1.2.1.88). Catalysed by RHH-type transcriptional regulator, proline utilization regulon repressor / proline dehydrogenase / delta 1-pyrroline-5-carboxylate dehydrogenase: A6B44_10330.
L-erythro-4-Hydroxyglutamate <=> L-1-Pyrroline-3-hydroxy-5-carboxylate. L-1-Pyrroline-3-hydroxy-5-carboxylate + NADP+ + 2 H2O <=> L-erythro-4-Hydroxyglutamate + NADPH + H+ (R04445, EC 1.2.1.88). Catalysed by RHH-type transcriptional regulator, proline utilization regulon repressor / proline dehydrogenase / delta 1-pyrroline-5-carboxylate dehydrogenase: A6B44_10330.
L-erythro-4-Hydroxyglutamate <=> L-4-Hydroxyglutamate semialdehyde. L-erythro-4-Hydroxyglutamate + NADH + H+ <=> L-4-Hydroxyglutamate semialdehyde + NAD+ + H2O (R05051, EC 1.2.1.88). Catalysed by RHH-type transcriptional regulator, proline utilization regulon repressor / proline dehydrogenase / delta 1-pyrroline-5-carboxylate dehydrogenase: A6B44_10330.
Pyridoxine <=> Pyridoxine phosphate. ATP + Pyridoxine <=> ADP + Pyridoxine phosphate (R01909, EC 2.7.1.35). Catalysed by pyridoxine kinase: A6B44_00570.
Pyridoxine <=> Pyridoxine phosphate. Pyridoxine + Orthophosphate <=> Pyridoxine phosphate + H2O (R01911, EC 3.1.3.74). Catalysed by sugar-phosphatase / pyridoxal phosphatase: A6B44_07810.
Glycine <=> L-Threonine. L-Threonine <=> Glycine + Acetaldehyde (R00751, EC 4.1.2.48). Catalysed by threonine aldolase: A6B44_01715.
L-Aspartate <=> D-Aspartate (R00491, EC 5.1.1.13). Catalysed by aspartate racemase: A6B44_03150.
Acetaldehyde <=> Acetate. Acetaldehyde + NAD+ + H2O <=> Acetate + NADH + H+ (R00710, EC 1.2.1.3). Catalysed by aldehyde dehydrogenase (NAD+): A6B44_04695.
Pyruvate <=> Acetyl-CoA. Pyruvate + CoA + NAD+ <=> Acetyl-CoA + CO2 + NADH + H+ (R00209, EC 1.2.1.104). Catalysed by pyruvate dehydrogenase E1 component: A6B44_00910; dihydrolipoyl dehydrogenase: A6B44_00920; pyruvate dehydrogenase E2 component (dihydrolipoyllysine-residue acetyltransferase): A6B44_00915.
Pyruvate <=> Acetyl-CoA. Acetyl-CoA + Formate <=> CoA + Pyruvate (R00212, EC 2.3.1.54). Catalysed by formate C-acetyltransferase: A6B44_08335.
Pyruvate <=> (R)-Lactate. (R)-Lactate + NAD+ <=> Pyruvate + NADH + H+ (R00704, EC 1.1.1.28). Catalysed by D-lactate dehydrogenase: A6B44_07900.
Pyruvate <=> L-Cysteine. L-Cysteine + H2O <=> Hydrogen sulfide + Pyruvate + Ammonia (R00782, EC 4.4.1.13). Catalysed by cysteine-S-conjugate beta-lyase: A6B44_00610.
L-Cystine <=> Thiocysteine. L-Cystine + H2O <=> Pyruvate + Ammonia + Thiocysteine (R02408, EC 4.4.1.13). Catalysed by cysteine-S-conjugate beta-lyase: A6B44_00610.
L-Cysteate <=> 3-Sulfopyruvate. L-Cysteate + 2-Oxoglutarate <=> 3-Sulfopyruvate + L-Glutamate (R02433, EC 2.6.1.1). Catalysed by aspartate aminotransferase: A6B44_04400.
D-Alanine <=> D-Alanyl-D-alanine. ATP + 2 D-Alanine <=> ADP + Orthophosphate + D-Alanyl-D-alanine (R01150, EC 6.3.2.4). Catalysed by D-alanine-D-alanine ligase: A6B44_07385.
3-Sulfinylpyruvate <=> 3-Sulfino-L-alanine. 3-Sulfino-L-alanine + 2-Oxoglutarate <=> 3-Sulfinylpyruvate + L-Glutamate (R02619, EC 2.6.1.1). Catalysed by aspartate aminotransferase: A6B44_04400.
L-Cysteine + [Enzyme]-cysteine <=> [Enzyme]-S-sulfanylcysteine. [Enzyme]-cysteine + L-Cysteine <=> [Enzyme]-S-sulfanylcysteine + L-Alanine (R07460, EC 2.8.1.7). Catalysed by cysteine desulfurase: A6B44_05700.
Mercaptopyruvate <=> L-Cysteine. L-Cysteine + 2-Oxoglutarate <=> Mercaptopyruvate + Glutamate (R00896, EC 2.6.1.1). Catalysed by aspartate aminotransferase: A6B44_04400.
Methylglyoxal <=> Hydroxyacetone. Methylglyoxal + NADPH + H+ <=> Hydroxyacetone + NADP+ (R02528, EC 1.1.1.-). Catalysed by NADP-dependent alcohol dehydrogenase: A6B44_04730.
Phosphoenolpyruvate <=> Pyruvate. Nucleoside triphosphate + Pyruvate <=> NDP + Phosphoenolpyruvate (R02320, EC 2.7.1.40). Catalysed by pyruvate kinase: A6B44_01545.
Glyoxylate <=> Glycolate. Glycolate + NAD+ <=> Glyoxylate + NADH + H+ (R00717, EC 1.1.1.29). Catalysed by glycerate dehydrogenase: A6B44_09565.
2-Oxoglutarate <=> Succinyl-CoA. 2-Oxoglutarate + CoA + NAD+ <=> Succinyl-CoA + CO2 + NADH + H+ (R08549, EC 1.2.1.105). Catalysed by 2-oxoglutarate dehydrogenase E1 component: A6B44_05330; dihydrolipoyl dehydrogenase: A6B44_00920; 2-oxoglutarate dehydrogenase E2 component (dihydrolipoamide succinyltransferase): A6B44_05335.
(S)-Methylmalonate semialdehyde <=> Propanoyl-CoA. (S)-Methylmalonate semialdehyde + CoA + NAD+ <=> Propanoyl-CoA + CO2 + NADH + H+ (R00935, EC 1.2.1.27). Catalysed by malonate-semialdehyde dehydrogenase (acetylating) / methylmalonate-semialdehyde dehydrogenase: A6B44_02930.
(S)-Methylmalonate semialdehyde <=> Methylmalonate. (S)-Methylmalonate semialdehyde + NAD+ + H2O <=> Methylmalonate + NADH + H+ (R03869, EC 1.2.1.3). Catalysed by aldehyde dehydrogenase (NAD+): A6B44_04695.
4-Hydroxyphenylacetate <=> 3,4-Dihydroxyphenylacetate. 4-Hydroxyphenylacetate + Oxygen + NADH + H+ <=> 3,4-Dihydroxyphenylacetate + NAD+ + H2O (R02698, EC 1.14.14.9). Catalysed by flavin reductase (NADH): hpaC.
Itaconate <=> Itaconyl-CoA. ATP + Itaconate + CoA <=> ADP + Orthophosphate + Itaconyl-CoA (R02404, EC 6.2.1.5). Catalysed by succinyl-CoA synthetase alpha subunit: A6B44_05345; succinyl-CoA synthetase beta subunit: A6B44_05340.
2-Deoxy-5-keto-D-gluconic acid 6-phosphate <=> 2-Deoxy-5-keto-D-gluconic acid. 2-Deoxy-5-keto-D-gluconic acid + ATP <=> 2-Deoxy-5-keto-D-gluconic acid 6-phosphate + ADP (R05661, EC 2.7.1.92). Catalysed by 5-dehydro-2-deoxygluconokinase: A6B44_02920.
D-Ribulose <=> Ribitol. Ribitol + NAD+ <=> D-Ribulose + NADH + H+ (R01895, EC 1.1.1.56). Catalysed by ribitol 2-dehydrogenase: A6B44_01660.
GTP <=> GMP. GTP + H2O <=> GMP + Diphosphate (R00426, EC 3.6.1.9). Catalysed by nucleoside triphosphate diphosphatase: A6B44_04490.
GTP <=> Guanosine 3'-diphosphate 5'-triphosphate. ATP + GTP <=> AMP + Guanosine 3'-diphosphate 5'-triphosphate (R00429, EC 2.7.6.5). Catalysed by GTP pyrophosphokinase: relA (A6B44_06825).
Guanosine 3'-diphosphate 5'-triphosphate <=> Guanosine 3',5'-bis(diphosphate). Guanosine 3'-diphosphate 5'-triphosphate + H2O <=> Guanosine 3',5'-bis(diphosphate) + Orthophosphate (R03409, EC 3.6.1.11, 3.6.1.40). Catalysed by exopolyphosphatase / guanosine-5'-triphosphate,3'-diphosphate pyrophosphatase: A6B44_03870.
GDP <=> GTP. GTP + Pyruvate <=> GDP + Phosphoenolpyruvate (R00430, EC 2.7.1.40). Catalysed by pyruvate kinase: A6B44_01545.
GTP <=> 3',5'-Cyclic GMP. GTP <=> 3',5'-Cyclic GMP + Diphosphate (R00434, EC 4.6.1.1). Catalysed by adenylate cyclase, class 1: A6B44_07080.
Guanine <=> GMP. GMP + Diphosphate <=> Guanine + 5-Phospho-alpha-D-ribose 1-diphosphate (R01229, EC 2.4.2.22, 2.4.2.8). Catalysed by hypoxanthine phosphoribosyltransferase: A6B44_03165; xanthine phosphoribosyltransferase: A6B44_01515.
Xanthine <=> Xanthosine 5'-phosphate. Xanthosine 5'-phosphate + Diphosphate <=> Xanthine + 5-Phospho-alpha-D-ribose 1-diphosphate (R02142, EC 2.4.2.22, 2.4.2.8). Catalysed by hypoxanthine phosphoribosyltransferase: A6B44_03165; xanthine phosphoribosyltransferase: A6B44_01515.
Xanthosine 5'-phosphate <=> Xanthosine. Xanthosine 5'-phosphate + H2O <=> Xanthosine + Orthophosphate (R02719, EC 3.1.3.5). Catalysed by 5'/3'-nucleotidase: A6B44_08490; 5'-nucleotidase / UDP-sugar diphosphatase: ushA.
Xanthosine <=> Xanthine. Xanthosine + Orthophosphate <=> Xanthine + alpha-D-Ribose 1-phosphate (R02297, EC 2.4.2.1). Catalysed by purine-nucleoside phosphorylase: A6B44_07065.
dGTP <=> dGMP. dGTP + H2O <=> dGMP + Diphosphate (R01855, EC 3.6.1.-). Catalysed by XTP/dITP diphosphohydrolase: A6B44_04635.
dGTP <=> Deoxyguanosine. dGTP + H2O <=> Deoxyguanosine + Triphosphate (R01856, EC 3.1.5.1). Catalysed by dGTPase: A6B44_09255.
Deoxyguanosine <=> dGMP. dGMP + H2O <=> Deoxyguanosine + Orthophosphate (R01968, EC 3.1.3.5). Catalysed by 5'/3'-nucleotidase: A6B44_08490; 5'-nucleotidase / UDP-sugar diphosphatase: ushA.
Deoxyguanosine <=> Guanine. Deoxyguanosine + Orthophosphate <=> Guanine + 2-Deoxy-D-ribose 1-phosphate (R01969, EC 2.4.2.1). Catalysed by purine-nucleoside phosphorylase: A6B44_07065.
GTP <=> dGTP. GTP + Formate <=> dGTP + CO2 + H2O (R11633, EC 1.1.98.6). Catalysed by ribonucleoside-triphosphate reductase (formate): A6B44_00230.
Dihydrofolate <=> Folate. Dihydrofolate + NAD+ <=> Folate + NADH + H+ (R02235, EC 1.5.1.3). Catalysed by dihydrofolate reductase: A6B44_03195.
Folate <=> Tetrahydrofolate. Tetrahydrofolate + 2 NAD+ <=> Folate + 2 NADH + 2 H+ (R00937, EC 1.5.1.3). Catalysed by dihydrofolate reductase: A6B44_03195.
Tetrahydrofolate <=> 10-Formyltetrahydrofolate. 10-Formyltetrahydrofolate + H2O <=> Formate + Tetrahydrofolate (R00944, EC 3.5.1.10). Catalysed by formyltetrahydrofolate deformylase: A6B44_03845.
Folinic acid <=> 5,10-Methenyltetrahydrofolate. ATP + Folinic acid + H+ <=> ADP + Orthophosphate + 5,10-Methenyltetrahydrofolate (R02301, EC 6.3.3.2). Catalysed by 5-formyltetrahydrofolate cyclo-ligase: A6B44_06730.
Tetrahydrofolate <=> 10-Formyltetrahydrofolate. L-Methionyl-tRNA + 10-Formyltetrahydrofolate <=> Tetrahydrofolate + N-Formylmethionyl-tRNA (R03940, EC 2.1.2.9). Catalysed by methionyl-tRNA formyltransferase: A6B44_10625.
Tetrahydrofolate <=> 5,10-Methenyltetrahydrofolate. 5'-Phosphoribosylglycinamide + 5,10-Methenyltetrahydrofolate + H2O <=> 5'-Phosphoribosyl-N-formylglycinamide + Tetrahydrofolate (R04326, EC 2.1.2.2). Catalysed by phosphoribosylglycinamide formyltransferase 1: A6B44_10130.
Folate <=> Tetrahydrofolate. Tetrahydrofolate + 2 NADP+ <=> Folate + 2 NADPH + 2 H+ (R00940, EC 1.5.1.3). Catalysed by dihydrofolate reductase: A6B44_03195.
Dihydrofolate <=> Folate. Dihydrofolate + NADP+ <=> Folate + NADPH + H+ (R02236, EC 1.5.1.3). Catalysed by dihydrofolate reductase: A6B44_03195.
Thiosulfate <=> Sulfite. Thiosulfate + Cyanide ion <=> Sulfite + Thiocyanate (R01931, EC 2.8.1.1). Catalysed by thiosulfate sulfurtransferase: A6B44_05820; thiosulfate sulfurtransferase: A6B44_06855.
P1,P4-Bis(5'-adenosyl)tetraphosphate <=> ADP. P1,P4-Bis(5'-adenosyl)tetraphosphate + H2O <=> 2 ADP (R00125, EC 3.6.1.41). Catalysed by bis(5'-nucleosyl)-tetraphosphatase (symmetrical): A6B44_05960.
Adenosine <=> Adenine. Adenosine + Orthophosphate <=> Adenine + alpha-D-Ribose 1-phosphate (R01561, EC 2.4.2.1). Catalysed by purine-nucleoside phosphorylase: A6B44_07065; purine-nucleoside/S-methyl-5'-thioadenosine phosphorylase / adenosine deaminase: A6B44_06340.
AMP <=> Adenine. AMP + Diphosphate <=> Adenine + 5-Phospho-alpha-D-ribose 1-diphosphate (R00190, EC 2.4.2.7). Catalysed by adenine phosphoribosyltransferase: A6B44_06000.
ATP <=> AMP. ATP + H2O <=> AMP + Diphosphate (R00087, EC 3.6.1.9). Catalysed by nucleoside triphosphate diphosphatase: A6B44_04490.
ATP <=> 3',5'-Cyclic AMP. ATP <=> 3',5'-Cyclic AMP + Diphosphate (R00089, EC 4.6.1.1). Catalysed by adenylate cyclase, class 1: A6B44_07080.
3',5'-Cyclic AMP <=> AMP. 3',5'-Cyclic AMP + H2O <=> AMP (R00191, EC 3.1.4.53). Catalysed by 3',5'-cyclic-AMP phosphodiesterase: A6B44_10600.
dATP <=> dADP. dATP + Pyruvate <=> dADP + Phosphoenolpyruvate (R01138, EC 2.7.1.40). Catalysed by pyruvate kinase: A6B44_01545.
dADP <=> dAMP. ATP + dAMP <=> ADP + dADP (R01547, EC 2.7.4.3). Catalysed by adenylate kinase: A6B44_06690.
dAMP <=> Deoxyadenosine. dAMP + H2O <=> Deoxyadenosine + Orthophosphate (R02088, EC 3.1.3.5). Catalysed by 5'/3'-nucleotidase: A6B44_08490; 5'-nucleotidase / UDP-sugar diphosphatase: ushA.
Deoxyadenosine <=> Adenine. Deoxyadenosine + Orthophosphate <=> Adenine + 2-Deoxy-D-ribose 1-phosphate (R02557, EC 2.4.2.1). Catalysed by purine-nucleoside phosphorylase: A6B44_07065.
ATP <=> dATP. ATP + Formate <=> dATP + CO2 + H2O (R11634, EC 1.1.98.6). Catalysed by ribonucleoside-triphosphate reductase (formate): A6B44_00230.
L-Methionine <=> L-Methionine S-oxide. L-Methionine + Thioredoxin disulfide + H2O <=> L-Methionine S-oxide + Thioredoxin (R02025, EC 1.8.4.14). Catalysed by L-methionine (R)-S-oxide reductase: A6B44_03785.
1-(5'-Phosphoribosyl)-5-amino-4-imidazolecarboxamide <=> 5-Amino-4-imidazolecarboxyamide. 1-(5'-Phosphoribosyl)-5-amino-4-imidazolecarboxamide + Diphosphate <=> 5-Amino-4-imidazolecarboxyamide + 5-Phospho-alpha-D-ribose 1-diphosphate (R04378, EC 2.4.2.7). Catalysed by adenine phosphoribosyltransferase: A6B44_06000.
Hypoxanthine <=> Deoxyinosine. Deoxyinosine + Orthophosphate <=> Hypoxanthine + 2-Deoxy-D-ribose 1-phosphate (R02748, EC 2.4.2.1). Catalysed by purine-nucleoside phosphorylase: A6B44_07065.
IMP <=> Hypoxanthine. IMP + Diphosphate <=> Hypoxanthine + 5-Phospho-alpha-D-ribose 1-diphosphate (R01132, EC 2.4.2.8). Catalysed by hypoxanthine phosphoribosyltransferase: A6B44_03165.
IMP <=> GMP. IMP + Ammonia + NADP+ <=> GMP + NADPH + H+ (R01134, EC 1.7.1.7). Catalysed by GMP reductase: A6B44_06555.
Dimethylallyl diphosphate <=> tRNA containing 6-isopentenyladenosine. Dimethylallyl diphosphate + tRNA adenine <=> Diphosphate + tRNA containing 6-isopentenyladenosine (R01122, EC 2.5.1.75). Catalysed by tRNA dimethylallyltransferase: A6B44_10590.
3-Methyl-2-oxobutanoic acid <=> L-Valine. L-Valine + Pyruvate <=> 3-Methyl-2-oxobutanoic acid + L-Alanine (R01215, EC 2.6.1.66). Catalysed by alanine-synthesizing transaminase: A6B44_03350.
2-Oxobutanoate <=> Propanoyl-CoA. 2-Oxobutanoate + CoA <=> Propanoyl-CoA + Formate (R06987, EC 2.3.1.54). Catalysed by formate C-acetyltransferase: A6B44_08335.
D-Fructose <=> D-Fructose 6-phosphate. ATP + D-Fructose <=> ADP + D-Fructose 6-phosphate (R00760, EC 2.7.1.4). Catalysed by fructokinase: A6B44_09345.
D-Fructose 1-phosphate <=> Glycerone phosphate. D-Fructose 1-phosphate <=> Glycerone phosphate + D-Glyceraldehyde (R02568, EC 4.1.2.13). Catalysed by fructose-bisphosphate aldolase, class II: A6B44_08130.
alpha-D-Glucose <=> beta-D-Glucose (R01602, EC 5.1.3.3). Catalysed by aldose 1-epimerase: A6B44_05400.
alpha-D-Glucose 6-phosphate <=> alpha-D-Glucose. Protein N(pi)-phospho-L-histidine + D-Glucose <=> Protein histidine + alpha-D-Glucose 6-phosphate (R02738, EC 2.7.1.199). Catalysed by sugar PTS system EIIA component: A6B44_08175; glucose PTS system EIICB or EIICBA component: A6B44_04370.
CTP <=> CMP. CTP + H2O <=> CMP + Diphosphate (R00515, EC 3.6.1.9). Catalysed by nucleoside triphosphate diphosphatase: A6B44_04490.
CMP <=> Cytidine. CMP + H2O <=> Cytidine + Orthophosphate (R00511, EC 3.1.3.5, 3.1.3.-). Catalysed by 5'/3'-nucleotidase: A6B44_08490; pyrimidine 5'-nucleotidase: A6B44_06260; 5'-nucleotidase / UDP-sugar diphosphatase: ushA.
Cytidine <=> Uridine. Cytidine + H2O <=> Uridine + Ammonia (R01878, EC 3.5.4.5). Catalysed by cytidine deaminase: A6B44_01165.
CMP <=> Cytidine. ATP + Cytidine <=> ADP + CMP (R00513, EC 2.7.1.48). Catalysed by uridine kinase: A6B44_01280.
CMP <=> Cytidine. UTP + Cytidine <=> UDP + CMP (R00516). Catalysed by uridine kinase: A6B44_01280.
CMP <=> Cytidine. GTP + Cytidine <=> GDP + CMP (R00517, EC 2.7.1.48). Catalysed by uridine kinase: A6B44_01280.
CMP <=> Cytidine. dATP + Cytidine <=> dADP + CMP (R01548). Catalysed by uridine kinase: A6B44_01280.
CMP <=> Cytidine. dGTP + Cytidine <=> dGDP + CMP (R02091). Catalysed by uridine kinase: A6B44_01280.
CMP <=> Cytidine. dCTP + Cytidine <=> dCDP + CMP (R02371). Catalysed by uridine kinase: A6B44_01280.
CMP <=> Cytidine. dUTP + Cytidine <=> dUDP + CMP (R02372). Catalysed by uridine kinase: A6B44_01280.
CDP <=> CMP. ATP + CMP <=> ADP + CDP (R00512, EC 2.7.4.25). Catalysed by CMP/dCMP kinase: A6B44_05880.
dUDP <=> dUMP. ATP + dUMP <=> ADP + dUDP (R02098, EC 2.7.4.9). Catalysed by dTMP kinase: A6B44_08355.
dUMP <=> dCMP. dCMP + H2O <=> dUMP + Ammonia (R01663, EC 3.5.4.12). Catalysed by dCMP deaminase: A6B44_07770.
dUTP <=> UTP. UTP + Formate <=> dUTP + CO2 + H2O (R11635, EC 1.1.98.6). Catalysed by ribonucleoside-triphosphate reductase (formate): A6B44_00230.
CTP <=> dCTP. CTP + Formate <=> dCTP + CO2 + H2O (R11636, EC 1.1.98.6). Catalysed by ribonucleoside-triphosphate reductase (formate): A6B44_00230.
L-Serine <=> Dehydroalanine. L-Serine <=> Dehydroalanine + H2O (R00590, EC 4.3.1.17). Catalysed by L-serine dehydratase: A6B44_03200.
L-Serine <=> 5,10-Methylenetetrahydromethanopterin. L-Serine + 5,6,7,8-Tetrahydromethanopterin <=> 5,10-Methylenetetrahydromethanopterin + Glycine + H2O (R09099, EC 2.1.2.1). Catalysed by glycine hydroxymethyltransferase: glyA.
Chitobiose <=> N-Acetyl-D-glucosamine. Chitobiose + H2O <=> 2 N-Acetyl-D-glucosamine (R00022, EC 3.2.1.52). Catalysed by beta-N-acetylhexosaminidase: A6B44_06685.
Hydroxyproline <=> L-1-Pyrroline-3-hydroxy-5-carboxylate. Hydroxyproline + NAD+ <=> L-1-Pyrroline-3-hydroxy-5-carboxylate + NADH + H+ (R03291, EC 1.5.1.2). Catalysed by pyrroline-5-carboxylate reductase: A6B44_06740.
Hydroxyproline <=> L-1-Pyrroline-3-hydroxy-5-carboxylate. Hydroxyproline + NADP+ <=> L-1-Pyrroline-3-hydroxy-5-carboxylate + NADPH + H+ (R03293, EC 1.5.1.2). Catalysed by pyrroline-5-carboxylate reductase: A6B44_06740.
UMP <=> UTP. UTP + H2O <=> UMP + Diphosphate (R00662, EC 3.6.1.9). Catalysed by nucleoside triphosphate diphosphatase: A6B44_04490.
UMP <=> Uridine. UMP + H2O <=> Uridine + Orthophosphate (R00963, EC 3.1.3.5, 3.1.3.-). Catalysed by 5'/3'-nucleotidase: A6B44_08490; pyrimidine 5'-nucleotidase: A6B44_06260; 5'-nucleotidase / UDP-sugar diphosphatase: ushA.
UMP <=> Uracil. UMP + Diphosphate <=> Uracil + 5-Phospho-alpha-D-ribose 1-diphosphate (R00966, EC 2.4.2.9). Catalysed by uracil phosphoribosyltransferase: A6B44_06225.
UMP <=> Uridine. UTP + Uridine <=> UDP + UMP (R00967). Catalysed by uridine kinase: A6B44_01280.
UMP <=> Uridine. GTP + Uridine <=> GDP + UMP (R00968, EC 2.7.1.48). Catalysed by uridine kinase: A6B44_01280.
UMP <=> Uridine. ITP + Uridine <=> IDP + UMP (R00970). Catalysed by uridine kinase: A6B44_01280.
UMP <=> Uridine. dGTP + Uridine <=> dGDP + UMP (R01880). Catalysed by uridine kinase: A6B44_01280.
UMP <=> Uridine. dTTP + Uridine <=> dTDP + UMP (R02097). Catalysed by uridine kinase: A6B44_01280.
UMP <=> Uridine. dCTP + Uridine <=> dCDP + UMP (R02327). Catalysed by uridine kinase: A6B44_01280.
UMP <=> Uridine. dUTP + Uridine <=> dUDP + UMP (R02332). Catalysed by uridine kinase: A6B44_01280.
Thiamin diphosphate <=> Thiamin monophosphate. Thiamin diphosphate + H2O <=> Thiamin monophosphate + Orthophosphate (R00615, EC 3.6.1.-). Catalysed by ribosome biogenesis GTPase / thiamine phosphate phosphatase: A6B44_10100.
Thiamin diphosphate <=> Thiamin triphosphate. Thiamin diphosphate + ADP <=> Thiamin triphosphate + AMP (R11319, EC 2.7.4.3). Catalysed by adenylate kinase: A6B44_06690.
Inositol 1-phosphate <=> myo-Inositol. Inositol 1-phosphate + H2O <=> myo-Inositol + Orthophosphate (R01185, EC 3.1.3.25). Catalysed by myo-inositol-1(or 4)-monophosphatase: A6B44_10255.
myo-Inositol <=> 2,4,6/3,5-Pentahydroxycyclohexanone. myo-Inositol + NAD+ <=> 2,4,6/3,5-Pentahydroxycyclohexanone + NADH + H+ (R01183, EC 1.1.1.18). Catalysed by myo-inositol 2-dehydrogenase / D-chiro-inositol 1-dehydrogenase: A6B44_02905.
2,4,6/3,5-Pentahydroxycyclohexanone <=> 3D-3,5/4-Trihydroxycyclohexane-1,2-dione. 2,4,6/3,5-Pentahydroxycyclohexanone <=> 3D-3,5/4-Trihydroxycyclohexane-1,2-dione + H2O (R02782, EC 4.2.1.44). Catalysed by inosose dehydratase: A6B44_02910.
3D-3,5/4-Trihydroxycyclohexane-1,2-dione <=> 5-Deoxy-D-glucuronate. 3D-3,5/4-Trihydroxycyclohexane-1,2-dione + H2O <=> 5-Deoxy-D-glucuronate (R08603, EC 3.7.1.22). Catalysed by 3D-(3,5/4)-trihydroxycyclohexane-1,2-dione acylhydrolase (decyclizing): A6B44_02915.
5-Deoxy-D-glucuronate <=> 2-Deoxy-5-keto-D-gluconic acid (R08503, EC 5.3.1.30). Catalysed by 5-deoxy-glucuronate isomerase: A6B44_02925.
2-Polyprenyl-6-methoxyphenol <=> 2-Polyprenyl-6-methoxy-1,4-benzoquinone. 2-Polyprenyl-6-methoxyphenol + Oxygen <=> 2-Polyprenyl-6-methoxy-1,4-benzoquinone + H2O (R08773, EC 1.14.13.-). Catalysed by 2-octaprenyl-6-methoxyphenol hydroxylase: A6B44_01110.
2-Polyprenyl-6-methoxy-1,4-benzoquinone <=> 2-Polyprenyl-3-methyl-6-methoxy-1,4-benzoquinone. 2-Polyprenyl-6-methoxy-1,4-benzoquinone + S-Adenosyl-L-methionine <=> 2-Polyprenyl-3-methyl-6-methoxy-1,4-benzoquinone + S-Adenosyl-L-homocysteine (R08774). Catalysed by demethylmenaquinone methyltransferase / 2-methoxy-6-polyprenyl-1,4-benzoquinol methylase: A6B44_09320.
2-Polyprenyl-3-methyl-6-methoxy-1,4-benzoquinone <=> 2-Polyprenyl-3-methyl-5-hydroxy-6-methoxy-1,4-benzoquinone. 2-Polyprenyl-3-methyl-6-methoxy-1,4-benzoquinone + Reduced acceptor + Oxygen <=> 2-Polyprenyl-3-methyl-5-hydroxy-6-methoxy-1,4-benzoquinone + Acceptor + H2O (R08775, EC 1.14.13.-). Catalysed by 3-demethoxyubiquinol 3-hydroxylase: ubiF.
Links Ubiquinol and Ubiquinone. 2 Ubiquinol + Oxygen + 4 H+ <=> 2 Ubiquinone + 2 H2O + 4 H+ (R11325, EC 7.1.1.7). Catalysed by cytochrome bd ubiquinol oxidase subunit I: A6B44_01775; cytochrome bd ubiquinol oxidase subunit II: A6B44_01780.
Carboxynorspermidine <=> Norspermidine. Carboxynorspermidine <=> Norspermidine + CO2 (R09082, EC 4.1.1.96). Catalysed by carboxynorspermidine decarboxylase: A6B44_03430.
meso-2,6-Diaminoheptanedioate <=> UDP-N-acetylmuramoyl-L-alanyl-gamma-D-glutamyl-meso-2,6-diaminopimelate. ATP + UDP-N-acetylmuramoyl-L-alanyl-D-glutamate + meso-2,6-Diaminoheptanedioate <=> ADP + Orthophosphate + UDP-N-acetylmuramoyl-L-alanyl-gamma-D-glutamyl-meso-2,6-diaminopimelate (R02788, EC 6.3.2.13). Catalysed by UDP-N-acetylmuramoyl-L-alanyl-D-glutamate--2,6-diaminopimelate ligase: A6B44_07555.
UDP-N-acetylmuramoyl-L-alanyl-gamma-D-glutamyl-meso-2,6-diaminopimelate <=> UDP-N-acetylmuramoyl-L-alanyl-D-glutamyl-6-carboxy-L-lysyl-D-alanyl-D-alanine. ATP + UDP-N-acetylmuramoyl-L-alanyl-gamma-D-glutamyl-meso-2,6-diaminopimelate + D-Alanyl-D-alanine <=> ADP + Orthophosphate + UDP-N-acetylmuramoyl-L-alanyl-D-glutamyl-6-carboxy-L-lysyl-D-alanyl-D-alanine (R04617, EC 6.3.2.10). Catalysed by UDP-N-acetylmuramoyl-tripeptide--D-alanyl-D-alanine ligase: murF (A6B44_07550).
UDP-N-acetylmuramoyl-L-alanyl-D-glutamyl-6-carboxy-L-lysyl-D-alanyl-D-alanine <=> Undecaprenyl-diphospho-N-acetylmuramoyl-L-alanyl-D-glutamyl-meso-2,6-diaminopimeloyl-D-alanyl-D-alanine. UDP-N-acetylmuramoyl-L-alanyl-D-glutamyl-6-carboxy-L-lysyl-D-alanyl-D-alanine + di-trans,poly-cis-Undecaprenyl phosphate <=> UMP + Undecaprenyl-diphospho-N-acetylmuramoyl-L-alanyl-D-glutamyl-meso-2,6-diaminopimeloyl-D-alanyl-D-alanine (R05630, EC 2.7.8.13). Catalysed by phospho-N-acetylmuramoyl-pentapeptide-transferase: A6B44_07545.
Undecaprenyl-diphospho-N-acetylmuramoyl-L-alanyl-D-glutamyl-meso-2,6-diaminopimeloyl-D-alanyl-D-alanine <=> Undecaprenyl-diphospho-N-acetylmuramoyl-(N-acetylglucosamine)-L-alanyl-D-glutamyl-meso-2,6-diaminopimeloyl-D-alanyl-D-alanine. Undecaprenyl-diphospho-N-acetylmuramoyl-L-alanyl-D-glutamyl-meso-2,6-diaminopimeloyl-D-alanyl-D-alanine + UDP-N-acetyl-alpha-D-glucosamine <=> Undecaprenyl-diphospho-N-acetylmuramoyl-(N-acetylglucosamine)-L-alanyl-D-glutamyl-meso-2,6-diaminopimeloyl-D-alanyl-D-alanine + UDP (R05032, EC 2.4.1.227). Catalysed by UDP-N-acetylglucosamine--N-acetylmuramyl-(pentapeptide) pyrophosphoryl-undecaprenol N-acetylglucosamine transferase: A6B44_07395.
UDP-glucose <=> D-Glucose 1-phosphate. UDP-glucose + H2O <=> UMP + D-Glucose 1-phosphate (R00287, EC 3.6.1.9). Catalysed by nucleoside triphosphate diphosphatase: A6B44_04490.
D-Glucuronolactone <=> D-Glucarate. D-Glucuronolactone + NAD+ + 2 H2O <=> D-Glucarate + NADH + H+ (R02957, EC 1.2.1.3). Catalysed by aldehyde dehydrogenase (NAD+): A6B44_04695.
3-Dehydro-L-gulonate <=> (4R,5S)-4,5,6-Trihydroxy-2,3-dioxohexanoate. 3-Dehydro-L-gulonate + NAD+ <=> (4R,5S)-4,5,6-Trihydroxy-2,3-dioxohexanoate + NADH + H+ (R02637, EC 1.1.1.130). Catalysed by 3-dehydro-L-gulonate 2-dehydrogenase: A6B44_10495.
3-Dehydro-L-gulonate <=> (4R,5S)-4,5,6-Trihydroxy-2,3-dioxohexanoate. 3-Dehydro-L-gulonate + NADP+ <=> (4R,5S)-4,5,6-Trihydroxy-2,3-dioxohexanoate + NADPH + H+ (R02639, EC 1.1.1.130). Catalysed by 3-dehydro-L-gulonate 2-dehydrogenase: A6B44_10495.
3-Dehydro-L-gulonate <=> 3-Dehydro-L-gulonate 6-phosphate. 3-Dehydro-L-gulonate + ATP <=> 3-Dehydro-L-gulonate 6-phosphate + ADP (R07127, EC 2.7.1.53). Catalysed by L-xylulokinase: A6B44_01670, A6B44_10535.
L-Xylulose <=> L-Xylulose 5-phosphate. ATP + L-Xylulose <=> ADP + L-Xylulose 5-phosphate (R01901, EC 2.7.1.53). Catalysed by L-xylulokinase: A6B44_01670, A6B44_10535.
Indole-3-acetaldehyde <=> Indole-3-acetate. Indole-3-acetaldehyde + NAD+ + H2O <=> Indole-3-acetate + NADH + H+ (R02678, EC 1.2.1.3). Catalysed by aldehyde dehydrogenase (NAD+): A6B44_04695.

The pathway described above: Metabolic pathways - Phocoenobacter skyensis
KEGG pathway psky01100
